One subsystem of Saccharomyces cerevisiae S288c (NBISweden/workshop_omics_integration), a genome-scale metabolic model of Saccharomyces cerevisiae S288C: 44 reactions and 35 genes.

- H2O + NAD+ + Phenylacetaldehyde => 2 H+ + NADH + Phenylacetic acid in the cytosol. Aldehyde dehydrogenase (phenylacetaldehyde, NAD) (EC 1.2.1.39, 1.2.1.5), encoded by ALD2 [YMR170C] or ALD3 [YMR169C].
- H2O + Indole 3 acetaldehyde + NAD+ => 2 H+ + Indole 3 acetate + NADH in the mitochondria. Aldehyde dehydrogenase  indole 3 acetaldehyde  NAD   mitochondrial (EC 1.2.1.3), encoded by ALD4 [YOR374W].
- H2O + Indole 3 acetaldehyde + NADP+ => 2 H+ + Indole 3 acetate + NADPH in the mitochondria. Aldehyde dehydrogenase  indole 3 acetaldehyde  NADP   mitochondrial (EC 1.2.1.5), encoded by ALD4 [YOR374W] or ALD5 [YER073W].
- H2O + 2 Phenylacetamide => Ammonium + Phenylacetic acid in the cytosol. Amidase (EC 3.5.1.11, 3.5.1.4), encoded by AMD2 [YDR242W].
- H2O + Indole 3 acetamide => Indole 3 acetate + Ammonium in the cytosol. Amidase (EC 3.5.1.4), encoded by AMD2 [YDR242W].
- 2 Hydrogen peroxide => 2 H2O + O2 in the cytosol. Catalase (EC 1.11.1.21, 1.11.1.6), encoded by CTT1 [YGR088W].
- 2 Hydrogen peroxide => 2 H2O + O2 in the peroxisome/glyoxysome. Catalase A  peroxisomal (EC 1.11.1.21, 1.11.1.6), encoded by CTA1 [YDR256C].
- D-Erythrose 4-phosphate + H2O + Phosphoenolpyruvate => 2-Dehydro-3-deoxy-D-arabino-heptonate 7-phosphate + Phosphate in the cytosol. 3-deoxy-D-arabino-heptulosonate 7-phosphate synthetase (EC 2.5.1.54), encoded by ARO4 [YBR249C] or ARO3 [YDR035W].
- 2-Dehydro-3-deoxy-D-arabino-heptonate 7-phosphate => 3-Dehydroquinate + Phosphate in the cytosol. 3-dehydroquinate synthase (EC 4.2.3.4), encoded by ARO1 [YDR127W].
- 3-Dehydroquinate => 3-Dehydroshikimate + H2O in the cytosol. 3-dehydroquinate dehydratase, irreversible (EC 4.2.1.10), encoded by ARO1 [YDR127W].
- 3-Dehydroshikimate + H+ + NADPH => NADP+ + Shikimate in the cytosol. Shikimate dehydrogenase (EC 1.1.1.25, 1.1.1.282), encoded by ARO1 [YDR127W].
- ATP + Shikimate => ADP + H+ + Shikimate 5-phosphate in the cytosol. Shikimate kinase (EC 2.7.1.71), encoded by ARO1 [YDR127W].
- Phosphoenolpyruvate + Shikimate 5-phosphate => 5-O-(1-Carboxyvinyl)-3-phosphoshikimate + Phosphate in the cytosol. 3-phosphoshikimate 1-carboxyvinyltransferase (EC 2.5.1.19), encoded by ARO1 [YDR127W].
- 5-O-(1-Carboxyvinyl)-3-phosphoshikimate => Chorismate + Phosphate in the cytosol. Chorismate synthase (EC 4.2.3.5), encoded by ARO2 [YGL148W].
- Chorismate => Prephenate in the cytosol. Chorismate mutase (EC 5.4.99.5), encoded by ARO7 [YPR060C].
- NAD+ + Prephenate => 3-(4-Hydroxyphenyl)pyruvate + CO2 + NADH in the cytosol. Prephenate dehydrogenase (EC 1.3.1.12), no gene assigned.
- 3-(4-Hydroxyphenyl)pyruvate + O2 => CO2 + Homogentisate in the cytosol. 4 Hydroxyphenylpyruvateoxygen oxidoreductase (EC 1.13.11.27), no gene assigned.
- Homogentisate + O2 => 4 Maleylacetoacetate + H+ in the cytosol. Homogentisateoxygen 1 2 oxidoreductase  decyclizing (EC 1.13.11.5), no gene assigned.
- 4 Maleylacetoacetate => 4 Fumarylacetoacetate in the cytosol. Maleylacetoacetate isomerase (EC 5.2.1.2), no gene assigned.
- 4 Fumarylacetoacetate + H2O => Acetoacetate + Fumarate + H+ in the cytosol. Fumarylacetoacetase (EC 3.7.1.2), no gene assigned.
- 3-(4-Hydroxyphenyl)pyruvate + L-Glutamate => 2-Oxoglutarate + L-Tyrosine in the cytosol. Tyrosine transaminase  irreversible (EC 2.6.1.1, 2.6.1.5, 2.6.1.57), encoded by ARO9 [YHR137W] or ARO8 [YGL202W] or AAT2 [YLR027C].
- 2-Oxoglutarate + L-Phenylalanine <=> L-Glutamate + Phenylpyruvate in the cytosol. Phenylalanine transaminase (EC 2.6.1.1, 2.6.1.5, 2.6.1.57), encoded by ARO9 [YHR137W] or ARO8 [YGL202W].
- 2-Oxoglutarate + L-Tryptophan <=> L-Glutamate + Indolepyruvate in the cytosol. Tryptophan transaminase (EC 2.6.1.27), encoded by ARO8 [YGL202W] or ARO9 [YHR137W].
- H+ + Indolepyruvate <=> CO2 + Indole 3 acetaldehyde in the cytosol. Indole 3 pyruvate decarboxylase (EC 4.1.1.43, 4.1.1.74), encoded by PDC6 [YGR087C] or PDC5 [YLR134W] or PDC1 [YLR044C] or ARO10 [YDR380W].
- H2O + Indole 3 acetaldehyde + NADP+ => 2 H+ + Indole 3 acetate + NADPH in the cytosol. Aldehyde dehydrogenase  indole 3 acetaldehyde  NADP (EC 1.2.1.5), encoded by ALD6 [YPL061W].
- 10-Formyltetrahydrofolate + L-Tyrosine => N Formyl L tyrosine + H+ + 5,6,7,8-Tetrahydrofolate in the cytosol. L tyrosine N formyltransferase, encoded by DIT1 [YDR403W].
- 2 N Formyl L tyrosine + H+ + NADPH => N N bisformyl dityrosine + NADP+ in the cytosol. N formyltyrosine oxidase, encoded by DIT2 [YDR402C] and NCP1 [YHR042W].
- NADP+ + Prephenate => 3-(4-Hydroxyphenyl)pyruvate + CO2 + NADPH in the cytosol. Prephenate dehydrogenase  NADP (EC 1.3.1.13), encoded by TYR1 [YBR166C].
- H+ + Prephenate => CO2 + H2O + Phenylpyruvate in the cytosol. Prephenate dehydratase (EC 4.2.1.51, 4.2.1.91), encoded by PHA2 [YNL316C].
- D-Erythrose 4-phosphate + H2O + Phosphoenolpyruvate => 2-Dehydro-3-deoxy-D-arabino-heptonate 7-phosphate + Phosphate in the mitochondria. 2 deoxy D arabino heptulosonate 7 phosphate synthetase  mitochondrial (EC 2.5.1.54), encoded by ARO3 [YDR035W].
- Acetyl-CoA + Spermine => N1 Acetylspermine + CoA + H+ in the cytosol. Diamine transaminase (EC 2.3.1.57), no gene assigned.
- Acetyl-CoA + Spermidine => N1-Acetylspermidine + CoA + H+ in the cytosol. Spermidine acetyltransferase (EC 2.3.1.57), no gene assigned.
- 3-(4-Hydroxyphenyl)pyruvate + L-Glutamate => 2-Oxoglutarate + L-Tyrosine in the mitochondria. Tyrosine transaminase  irreversible  mitochondrial (EC 2.6.1.1, 2.6.1.5, 2.6.1.57), encoded by AAT1 [YKL106W].
- 3-(4-Hydroxyphenyl)pyruvate + L-Glutamate => 2-Oxoglutarate + L-Tyrosine in the peroxisome/glyoxysome. Tyrosine transaminase  irreversible  peroxisomal (EC 2.6.1.1, 2.6.1.5, 2.6.1.57), encoded by AAT2 [YLR027C].
- 3 Hydroxyanthranilate + O2 => 2 Amino 3 carboxymuconate semialdehyde + H+ in the cytosol. 3 hydroxyanthranilate 3 4 dioxygenase (EC 1.13.11.6), encoded by BNA1 [YJR025C].
- Anthranilate + 5-Phospho-alpha-D-ribose 1-diphosphate => Diphosphate + N-(5-Phospho-D-ribosyl)anthranilate in the cytosol. Anthranilate phosphoribosyltransferase (EC 2.4.2.18), encoded by TRP4 [YDR354W].
- N-(5-Phospho-D-ribosyl)anthranilate => 1-(2-Carboxyphenylamino)-1-deoxy-D-ribulose 5-phosphate in the cytosol. Phosphoribosylanthranilate isomerase (irreversible) (EC 5.3.1.24), encoded by TRP1 [YDR007W].
- 1-(2-Carboxyphenylamino)-1-deoxy-D-ribulose 5-phosphate + H+ => C'-(3-Indolyl)-glycerol 3-phosphate + CO2 + H2O in the cytosol. Indole-3-glycerol-phosphate synthase (EC 4.1.1.48), encoded by TRP3 [YKL211C].
- C'-(3-Indolyl)-glycerol 3-phosphate + L-Serine => Glyceraldehyde 3-phosphate + H2O + L-Tryptophan in the cytosol. Tryptophan synthase (indoleglycerol phosphate) (EC 4.2.1.20), encoded by TRP5 [YGL026C].
- O2 + L-Tryptophan => L Formylkynurenine in the cytosol. L Tryptophanoxygen 2 3 oxidoreductase  decyclizing (EC 1.13.11.11, 1.13.11.52), encoded by BNA2 [YJR078W].
- L Formylkynurenine + H2O => L Kynurenine + Formate + H+ in the cytosol. N Formyl L kynurenine amidohydrolase (EC 3.5.1.9), encoded by BNA3 [YJL060W].
- L Kynurenine + H2O => L-Alanine + Anthranilate + H+ in the cytosol. Kynureninase (EC 3.7.1.3), encoded by BNA5 [YLR231C].
- L Kynurenine + H+ + NADPH + O2 => H2O + 3 Hydroxy L kynurenine + NADP+ in the cytosol. Kynurenine 3 monooxygenase (EC 1.14.13.9), encoded by BNA4 [YBL098W].
- H2O + 3 Hydroxy L kynurenine => 3 Hydroxyanthranilate + L-Alanine in the cytosol. 3 Hydroxy L kynurenine hydrolase (EC 3.7.1.3), encoded by BNA5 [YLR231C].

Subsystem: Tyrosine, Tryptophan, and Phenylalanine Metabolism